Inositol phosphate metabolism in Prevotella melaninogenica (strain ATCC 25845 / DSM 7089 / JCM 6325 / VPI 2381 / B282)
Subsystem of Path2Models BMID000000141768, a genome-scale metabolic model of Prevotella melaninogenica (strain ATCC 25845 / DSM 7089 / JCM 6325 / VPI 2381 / B282). It holds 2 reactions and 3 genes.
The model assigns no subsystems; reactions are grouped by the KEGG pathway of their KEGG reaction, so a group may be only a fragment of its pathway. Arrows are two-way because the pipeline did not curate directions.

reaction | equation | compartment | EC | gene rule | PMID
1D-myo-inositol-3-phosphate lyase (isomerizing) | beta-D-glucose 6-phosphate(2-) <=> 1D-myo-inositol 3-phosphate(2-) | intracellular | 5.5.1.4 | HMPREF0659_RS09640 [HMPREF0659_A6914] or MetaCyc_GH7V_1907_MONOMER | -
D-glyceraldehyde-3-phosphate aldose-ketose-isomerase | glycerone phosphate <=> D-glyceraldehyde 3-phosphate | intracellular | 5.3.1.1 | MetaCyc_GH7V_471_MONOMER | -